One subsystem of Phycisphaera-mikurensis (paromita98/RECONSTRUCTION-OF-GENOME-SCALE-METABOLIC-MODEL), a genome-scale metabolic model of Phycisphaera mikurensis: 5 reactions and 3 genes.

reaction | equation | compartment | EC | gene rule | PMID
Acetyl-CoA:L-glutamate N-acetyltransferase | L-Glutamate + Acetyl-CoA => H+ + CoA + N-Acetyl-L-glutamate | cytosol | 2.3.1.1 | NC_017080_1_3487621_3488832 | -
ATP:N-acetyl-L-glutamate 5-phosphotransferase | ATP + N-Acetyl-L-glutamate <=> ADP + n-acetylglutamyl-phosphate | cytosol | 2.7.2.8 | NC_017080_1_1722850_1723713 | -
N-acetyl-L-glutamate-5-semialdehyde:NADP+ 5-oxidoreductase (phosphrylating) | Phosphate + NADP + 2-Acetamido-5-oxopentanoate <=> H+ + NADPH + n-acetylglutamyl-phosphate | cytosol | 1.2.1.38 | NC_017080_1_3404109_3405161 | -
N2-Acetyl-L-ornithine amidohydrolase | H2O + N-Acetylornithine <=> Acetate + Ornithine | cytosol | 3.5.1.16 | - | -
N-acetyl-L-citrulline amidohydrolase | H2O + N-Acetyl-L-citrulline <=> Acetate + Citrulline | cytosol | 3.5.1.16 | - | -

Genes: NC_017080_1_3487621_3488832, NC_017080_1_1722850_1723713, NC_017080_1_3404109_3405161

Subsystem: L-ornithine biosynthesis I